Pathway: Arginine biosynthesis - Burkholderia sp. PAMC 26561
KEGG pathway bum00220
Organism: Burkholderia sp. PAMC 26561 (Prokaryotes > Bacteria > Betaproteobacteria > Burkholderia)
Projected from a reference pathway through KEGG orthologs, so not all of it need apply to this organism.
Class: Metabolism > Amino acid metabolism

[Ornithine biosynthesis, glutamate => ornithine (module M00028, complete in this genome)]
(1) L-Glutamate => N-Acetyl-L-glutamate. Acetyl-CoA + L-Glutamate <=> CoA + N-Acetyl-L-glutamate (R00259, EC 2.3.1.1). Catalysed by glutamate N-acetyltransferase / amino-acid N-acetyltransferase: argJ (AXG89_03465); amino-acid N-acetyltransferase: AXG89_11200; N-acetylglutamate synthase: AXG89_37275.
(2) N-Acetyl-L-glutamate => N-Acetyl-L-glutamate 5-phosphate. ATP + N-Acetyl-L-glutamate <=> ADP + N-Acetyl-L-glutamate 5-phosphate (R02649, EC 2.7.2.8). Catalysed by acetylglutamate kinase: AXG89_06175.
(3) N-Acetyl-L-glutamate 5-phosphate => N-Acetyl-L-glutamate 5-semialdehyde. N-Acetyl-L-glutamate 5-semialdehyde + Orthophosphate + NADP+ <=> N-Acetyl-L-glutamate 5-phosphate + NADPH + H+ (R03443, EC 1.2.1.38). Catalysed by N-acetyl-gamma-glutamyl-phosphate reductase: AXG89_04605, AXG89_39625.
(4) N-Acetyl-L-glutamate 5-semialdehyde => N-Acetylornithine. N-Acetylornithine + 2-Oxoglutarate <=> N-Acetyl-L-glutamate 5-semialdehyde + L-Glutamate (R02283, EC 2.6.1.11). Catalysed by acetylornithine/N-succinyldiaminopimelate aminotransferase: argD (AXG89_09480).
(5) N-Acetylornithine => L-Ornithine. N-Acetylornithine + H2O <=> Acetate + L-Ornithine (R00669, EC 3.5.1.16). Catalysed by acetylornithine deacetylase: AXG89_12710, AXG89_38895. Alternatively: N-Acetylornithine + L-Glutamate <=> L-Ornithine + N-Acetyl-L-glutamate (R02282, EC 2.3.1.35). Catalysed by glutamate N-acetyltransferase / amino-acid N-acetyltransferase: argJ.

[Arginine biosynthesis, ornithine => arginine (module M00844, complete in this genome)]
(1) Carbamoyl phosphate + L-Ornithine => L-Citrulline. Carbamoyl phosphate + L-Ornithine <=> Orthophosphate + L-Citrulline (R01398, EC 2.1.3.3). Catalysed by ornithine carbamoyltransferase: AXG89_02825.
(2) L-Citrulline + L-Aspartate => N-(L-Arginino)succinate. ATP + L-Citrulline + L-Aspartate <=> AMP + Diphosphate + N-(L-Arginino)succinate (R01954, EC 6.3.4.5). Catalysed by argininosuccinate synthase: AXG89_02830.
(3) N-(L-Arginino)succinate => L-Arginine + Fumarate. N-(L-Arginino)succinate <=> Fumarate + L-Arginine (R01086, EC 4.3.2.1). Catalysed by argininosuccinate lyase: AXG89_09800, AXG89_17775, AXG89_35080.

[Ornithine-ammonia cycle (module M00978, partly present)]
(1) Ammonia => L-Glutamine. ATP + L-Glutamate + Ammonia <=> ADP + Orthophosphate + L-Glutamine (R00253, EC 6.3.1.2). Catalysed by glutamine synthetase: glnA (AXG89_11245).
(2) L-Glutamine => Carbamoyl phosphate. 2 ATP + L-Glutamine + HCO3- + H2O <=> 2 ADP + Orthophosphate + L-Glutamate + Carbamoyl phosphate (R00575, EC 6.3.5.5). Catalysed by carbamoyl-phosphate synthase large subunit: carB (AXG89_00840); carbamoyl-phosphate synthase small subunit: AXG89_00845.
(3) Carbamoyl phosphate => L-Citrulline. Reaction R01398 (AXG89_02825), as in step 1 of module M00844.
(4) L-Citrulline => N-(L-Arginino)succinate. Reaction R01954 (AXG89_02830), as in step 2 of module M00844.
(5) N-(L-Arginino)succinate => L-Arginine. Reaction R01086 (AXG89_09800, AXG89_17775, AXG89_35080), as in step 3 of module M00844.
(6) L-Arginine => CO2 + Ammonia. Reaction R13308. No gene is listed for this step.

[Further reactions]
* N-Acetyl-L-citrulline => L-Citrulline. N-Acetyl-L-citrulline + H2O <=> Acetate + L-Citrulline (R09107, EC 3.5.1.16). Catalysed by acetylornithine deacetylase: AXG89_12710, AXG89_38895.
* L-Glutamate <=> Ammonia. L-Glutamate + NAD+ + H2O <=> 2-Oxoglutarate + Ammonia + NADH + H+ (R00243, EC 1.4.1.3). Catalysed by glutamate dehydrogenase (NAD(P)+): AXG89_07990.
* Ammonia <=> Carbamoyl phosphate. ATP + Ammonia + HCO3- <=> ADP + Carbamoyl phosphate + H2O (R00150, EC 2.7.2.2). Catalysed by carbamate kinase: AXG89_05370.
* L-Glutamate <=> Ammonia. L-Glutamate + NADP+ + H2O <=> 2-Oxoglutarate + Ammonia + NADPH + H+ (R00248, EC 1.4.1.3). Catalysed by glutamate dehydrogenase (NAD(P)+): AXG89_07990.
* L-Glutamine => Ammonia. L-Glutamine + H2O <=> L-Glutamate + Ammonia (R00256, EC 3.5.1.2, 3.5.1.38, 6.3.5.5). Catalysed by glutaminase: AXG89_20515; carbamoyl-phosphate synthase large subunit: carB; carbamoyl-phosphate synthase small subunit: AXG89_00845; glutamin-(asparagin-)ase: AXG89_12855.
* Urea-1-carboxylate => CO2. Urea-1-carboxylate + H2O <=> 2 CO2 + 2 Ammonia (R00005, EC 3.5.1.54). Catalysed by allophanate hydrolase: AXG89_22135.
* Urea => Ammonia + HCO3-. Urea + 2 H2O <=> HCO3- + 2 Ammonia (R13420, EC 3.5.1.5). Catalysed by urease subunit alpha: ureC (AXG89_01755); urease subunit beta: ureB (AXG89_01750); urease subunit gamma: ureA (AXG89_01745).
* 2-Oxoglutarate => L-Glutamate. L-Alanine + 2-Oxoglutarate <=> Pyruvate + L-Glutamate (R00258, EC 2.6.1.2). Catalysed by alanine-synthesizing transaminase: AXG89_12640.

[Compounds on the reference map, across all species]
CO2; Ammonia; L-Glutamate; 2-Oxoglutarate; L-Aspartate; L-Arginine; L-Glutamine; L-Ornithine; Urea; Fumarate; Carbamoyl phosphate; L-Citrulline; N-Acetylornithine; N-Acetyl-L-glutamate; Urea-1-carboxylate; N-Acetyl-L-glutamate 5-semialdehyde; N-(L-Arginino)succinate; N-Acetyl-L-glutamate 5-phosphate; N-Acetyl-L-citrulline; LysW-L-glutamate; LysW-L-glutamyl 5-phosphate; LysW-L-glutamate 5-semialdehyde; LysW-L-ornithine

[Modules complete in this genome]
* Ornithine biosynthesis, glutamate => ornithine (M00028)
* Arginine biosynthesis, ornithine => arginine (M00844)

[Related pathways]
* Citrate cycle (TCA cycle); Pyrimidine metabolism; Alanine, aspartate and glutamate metabolism; Arginine and proline metabolism; D-Amino acid metabolism; Nitrogen metabolism
